# Metabolic pathways - Elizabethkingia sp. M8 (part 3 of 6)
KEGG pathway eliz01100
Organism: Elizabethkingia sp. M8 (Prokaryotes > Bacteria > Bacteroidota > Elizabethkingia)
Projected from a reference pathway through KEGG orthologs, so not all of it need apply to this organism.

[Lysine biosynthesis, succinyl-DAP pathway, aspartate => lysine (module M00016, partly present)]
2) 4-Phospho-L-aspartate <=> L-Aspartate 4-semialdehyde. Reaction R02291 (JCR23_11860), as in step 2 of module M00018.
3) L-Aspartate 4-semialdehyde <=> (2S,4S)-4-Hydroxy-2,3,4,5-tetrahydrodipicolinate. L-Aspartate 4-semialdehyde + Pyruvate <=> (2S,4S)-4-Hydroxy-2,3,4,5-tetrahydrodipicolinate + H2O (R10147, EC 4.3.3.7). Catalysed by 4-hydroxy-tetrahydrodipicolinate synthase: JCR23_13035, JCR23_15350.
4) (2S,4S)-4-Hydroxy-2,3,4,5-tetrahydrodipicolinate <=> 2,3,4,5-Tetrahydrodipicolinate. 2,3,4,5-Tetrahydrodipicolinate + NAD+ + H2O <=> (2S,4S)-4-Hydroxy-2,3,4,5-tetrahydrodipicolinate + NADH + H+ (R04198, EC 1.17.1.8). Catalysed by 4-hydroxy-tetrahydrodipicolinate reductase: dapB (JCR23_06965), JCR23_08340, dapB (JCR23_16650). Alternatively: 2,3,4,5-Tetrahydrodipicolinate + NADP+ + H2O <=> (2S,4S)-4-Hydroxy-2,3,4,5-tetrahydrodipicolinate + NADPH + H+ (R04199, EC 1.17.1.8). Catalysed by 4-hydroxy-tetrahydrodipicolinate reductase: dapB, JCR23_08340.
5) 2,3,4,5-Tetrahydrodipicolinate <=> N-Succinyl-2-L-amino-6-oxoheptanedioate. Succinyl-CoA + 2,3,4,5-Tetrahydrodipicolinate + H2O <=> CoA + N-Succinyl-2-L-amino-6-oxoheptanedioate (R04365, EC 2.3.1.117). Catalysed by 2,3,4,5-tetrahydropyridine-2,6-dicarboxylate N-succinyltransferase: JCR23_18625.
6) N-Succinyl-2-L-amino-6-oxoheptanedioate <=> N-Succinyl-LL-2,6-diaminoheptanedioate. N-Succinyl-LL-2,6-diaminoheptanedioate + 2-Oxoglutarate <=> N-Succinyl-2-L-amino-6-oxoheptanedioate + L-Glutamate (R04475, EC 2.6.1.17). Catalysed by acetylornithine/N-succinyldiaminopimelate aminotransferase: JCR23_07830, JCR23_11550.
7) N-Succinyl-LL-2,6-diaminoheptanedioate <=> LL-2,6-Diaminoheptanedioate. Reaction R02734. No gene is listed for this step.
8) LL-2,6-Diaminoheptanedioate <=> meso-2,6-Diaminoheptanedioate (R02735, EC 5.1.1.7). Catalysed by diaminopimelate epimerase: JCR23_02310.
9) meso-2,6-Diaminoheptanedioate <=> L-Lysine. meso-2,6-Diaminoheptanedioate <=> L-Lysine + CO2 (R00451, EC 4.1.1.20). Catalysed by diaminopimelate decarboxylase: lysA (JCR23_09640).

[Methionine biosynthesis, aspartate => homoserine => methionine (module M00017, partly present)]
1) L-Aspartate <=> 4-Phospho-L-aspartate. Reaction R00480 (JCR23_05905, JCR23_06520, thrA), as in step 1 of module M00018.
2) 4-Phospho-L-aspartate <=> L-Aspartate 4-semialdehyde. Reaction R02291 (JCR23_11860), as in step 2 of module M00018.
3) L-Aspartate 4-semialdehyde <=> L-Homoserine. Reaction R01773 (thrA), as in step 3 of module M00018. Alternatively: Reaction R01775 (thrA), as in step 3 of module M00018.
4) L-Homoserine <=> O-Succinyl-L-homoserine. Succinyl-CoA + L-Homoserine <=> CoA + O-Succinyl-L-homoserine (R01777, EC 2.3.1.46). Catalysed by homoserine O-acetyltransferase/O-succinyltransferase: JCR23_12730.
5) O-Succinyl-L-homoserine <=> L-Cystathionine. Reaction R03260. No gene is listed for this step.
6) From the product of step 3: L-Homoserine <=> O-Phospho-L-homoserine. Reaction R01771 (JCR23_00320), as in step 4 of module M00018.
7) O-Phospho-L-homoserine <=> L-Cystathionine. Reaction R13363. No gene is listed for this step.
8) L-Cystathionine <=> L-Homocysteine. L-Cystathionine + H2O <=> L-Homocysteine + Ammonia + Pyruvate (R01286, EC 4.4.1.13). Catalysed by cysteine-S-conjugate beta-lyase: JCR23_03375.
9) L-Homocysteine <=> L-Methionine. 5-Methyltetrahydrofolate + L-Homocysteine <=> Tetrahydrofolate + L-Methionine (R00946, EC 2.1.1.13). Catalysed by 5-methyltetrahydrofolate--homocysteine methyltransferase: JCR23_12750, metH (JCR23_12760). Alternatively: 5-Methyltetrahydropteroyltri-L-glutamate + L-Homocysteine <=> Tetrahydropteroyltri-L-glutamate + L-Methionine (R04405, EC 2.1.1.14). Catalysed by 5-methyltetrahydropteroyltriglutamate--homocysteine methyltransferase: metE (JCR23_04385).

[Riboflavin biosynthesis, plants and bacteria, GTP => riboflavin/FMN/FAD (module M00125, partly present)]
1) GTP <=> 2,5-Diamino-6-(5-phospho-D-ribosylamino)pyrimidin-4(3H)-one. GTP + 4 H2O <=> Formate + 2,5-Diamino-6-(5-phospho-D-ribosylamino)pyrimidin-4(3H)-one + 2 Orthophosphate (R00425, EC 3.5.4.25). Catalysed by GTP cyclohydrolase II: ribA (JCR23_13580), ribA (JCR23_15555); 3,4-dihydroxy 2-butanone 4-phosphate synthase / GTP cyclohydrolase II: ribB (JCR23_07960).
2) 2,5-Diamino-6-(5-phospho-D-ribosylamino)pyrimidin-4(3H)-one <=> 5-Amino-6-(5'-phosphoribosylamino)uracil. 2,5-Diamino-6-(5-phospho-D-ribosylamino)pyrimidin-4(3H)-one + H2O <=> 5-Amino-6-(5'-phosphoribosylamino)uracil + Ammonia (R03459, EC 3.5.4.26). Catalysed by diaminohydroxyphosphoribosylaminopyrimidine deaminase / 5-amino-6-(5-phosphoribosylamino)uracil reductase: ribD (JCR23_06315).
3) 5-Amino-6-(5'-phosphoribosylamino)uracil <=> 5-Amino-6-(5'-phospho-D-ribitylamino)uracil. 5-Amino-6-(5'-phospho-D-ribitylamino)uracil + NADP+ <=> 5-Amino-6-(5'-phosphoribosylamino)uracil + NADPH + H+ (R03458, EC 1.1.1.193). Catalysed by diaminohydroxyphosphoribosylaminopyrimidine deaminase / 5-amino-6-(5-phosphoribosylamino)uracil reductase: ribD.
4) 5-Amino-6-(5'-phospho-D-ribitylamino)uracil <=> 5-Amino-6-(1-D-ribitylamino)uracil. Reaction R07280. No gene is listed for this step.
5) New starting compound: D-Ribulose 5-phosphate <=> L-3,4-Dihydroxybutan-2-one 4-phosphate. D-Ribulose 5-phosphate <=> L-3,4-Dihydroxybutan-2-one 4-phosphate + Formate (R07281, EC 4.1.99.12). Catalysed by 3,4-dihydroxy 2-butanone 4-phosphate synthase: ribB (JCR23_07720); 3,4-dihydroxy 2-butanone 4-phosphate synthase / GTP cyclohydrolase II: ribB.
6) 5-Amino-6-(1-D-ribitylamino)uracil + L-3,4-Dihydroxybutan-2-one 4-phosphate <=> 6,7-Dimethyl-8-(D-ribityl)lumazine. 5-Amino-6-(1-D-ribitylamino)uracil + L-3,4-Dihydroxybutan-2-one 4-phosphate <=> 6,7-Dimethyl-8-(D-ribityl)lumazine + 2 H2O + Orthophosphate (R04457, EC 2.5.1.78). Catalysed by 6,7-dimethyl-8-ribityllumazine synthase: JCR23_09400.
7) 6,7-Dimethyl-8-(D-ribityl)lumazine <=> Riboflavin. 2 6,7-Dimethyl-8-(D-ribityl)lumazine <=> Riboflavin + 5-Amino-6-(1-D-ribitylamino)uracil (R00066, EC 2.5.1.9). Catalysed by riboflavin synthase: JCR23_08740.
8) Riboflavin <=> FMN. ATP + Riboflavin <=> ADP + FMN (R00549, EC 2.7.1.26). Catalysed by riboflavin kinase / FMN adenylyltransferase: JCR23_02190.
9) FMN <=> FAD. ATP + FMN <=> Diphosphate + FAD (R00161, EC 2.7.7.2). Catalysed by riboflavin kinase / FMN adenylyltransferase: JCR23_02190.

[Phenylacetate degradation, phenylaxetate => acetyl-CoA/succinyl-CoA (module M00878, partly present)]
1) Phenylacetic acid <=> Phenylacetyl-CoA. ATP + Phenylacetic acid + CoA <=> AMP + Diphosphate + Phenylacetyl-CoA (R02539, EC 6.2.1.30). Catalysed by phenylacetate-CoA ligase: JCR23_13695.
2) Phenylacetyl-CoA <=> 2-(1,2-Epoxy-1,2-dihydrophenyl)acetyl-CoA. Phenylacetyl-CoA + Oxygen + NADPH + H+ <=> 2-(1,2-Epoxy-1,2-dihydrophenyl)acetyl-CoA + H2O + NADP+ (R09838, EC 1.14.13.149). Catalysed by ring-1,2-phenylacetyl-CoA epoxidase subunit PaaA: paaA (JCR23_13710); ring-1,2-phenylacetyl-CoA epoxidase subunit PaaB: paaB (JCR23_13715); ring-1,2-phenylacetyl-CoA epoxidase subunit PaaC: paaC (JCR23_13720); ring-1,2-phenylacetyl-CoA epoxidase subunit PaaD: paaJ (JCR23_13730); ring-1,2-phenylacetyl-CoA epoxidase subunit PaaE: JCR23_00200, JCR23_13700.
3) 2-(1,2-Epoxy-1,2-dihydrophenyl)acetyl-CoA <=> 2-Oxepin-2(3H)-ylideneacetyl-CoA (R09837, EC 5.3.3.18). Catalysed by 2-(1,2-epoxy-1,2-dihydrophenyl)acetyl-CoA isomerase: JCR23_13735.
4) 2-Oxepin-2(3H)-ylideneacetyl-CoA <=> 3-Oxo-5,6-dehydrosuberyl-CoA semialdehyde. 2-Oxepin-2(3H)-ylideneacetyl-CoA + H2O <=> 3-Oxo-5,6-dehydrosuberyl-CoA semialdehyde (R09836, EC 3.3.2.12). Catalysed by oxepin-CoA hydrolase / 3-oxo-5,6-dehydrosuberyl-CoA semialdehyde dehydrogenase: paaZ (JCR23_13765).
5) 3-Oxo-5,6-dehydrosuberyl-CoA semialdehyde <=> 3-Oxo-5,6-dehydrosuberyl-CoA. 3-Oxo-5,6-dehydrosuberyl-CoA semialdehyde + NADP+ + H2O <=> 3-Oxo-5,6-dehydrosuberyl-CoA + NADPH + H+ (R09820, EC 1.2.1.91). Catalysed by oxepin-CoA hydrolase / 3-oxo-5,6-dehydrosuberyl-CoA semialdehyde dehydrogenase: paaZ.
6) 3-Oxo-5,6-dehydrosuberyl-CoA <=> 5-Carboxy-2-pentenoyl-CoA. 3-Oxo-5,6-dehydrosuberyl-CoA + CoA <=> 5-Carboxy-2-pentenoyl-CoA + Acetyl-CoA (R09839, EC 2.3.1.223). Catalysed by 2-(1,2-epoxy-1,2-dihydrophenyl)acetyl-CoA isomerase: JCR23_13735.
7) 5-Carboxy-2-pentenoyl-CoA <=> (3S)-3-Hydroxyadipyl-CoA. Reaction R06942. No gene is listed for this step.
8) (3S)-3-Hydroxyadipyl-CoA <=> 3-Oxoadipyl-CoA. (3S)-3-Hydroxyadipyl-CoA + NAD+ <=> 3-Oxoadipyl-CoA + NADH + H+ (R06941, EC 1.1.1.157, 1.1.1.35). Catalysed by 3-hydroxyacyl-CoA dehydrogenase: JCR23_16115; 3-hydroxybutyryl-CoA dehydrogenase: JCR23_02705, JCR23_13740.
9) 3-Oxoadipyl-CoA <=> Succinyl-CoA. Succinyl-CoA + Acetyl-CoA <=> CoA + 3-Oxoadipyl-CoA (R00829, EC 2.3.1.16). Catalysed by acetyl-CoA acyltransferase: JCR23_00170.

[Menaquinone biosynthesis, chorismate (+ polyprenyl-PP) => menaquinol (module M00116, partly present)]
1) Chorismate <=> Isochorismate (R01717, EC 5.4.4.2). Catalysed by isochorismate synthase: JCR23_06920.
2) Isochorismate <=> 2-Succinyl-5-enolpyruvyl-6-hydroxy-3-cyclohexene-1-carboxylate. Isochorismate + 2-Oxoglutarate <=> 2-Succinyl-5-enolpyruvyl-6-hydroxy-3-cyclohexene-1-carboxylate + CO2 (R08165, EC 2.2.1.9). Catalysed by 2-succinyl-5-enolpyruvyl-6-hydroxy-3-cyclohexene-1-carboxylate synthase: menD (JCR23_10020).
3) 2-Succinyl-5-enolpyruvyl-6-hydroxy-3-cyclohexene-1-carboxylate <=> (1R,6R)-6-Hydroxy-2-succinylcyclohexa-2,4-diene-1-carboxylate. Reaction R08166. No gene is listed for this step.
4) (1R,6R)-6-Hydroxy-2-succinylcyclohexa-2,4-diene-1-carboxylate <=> 2-Succinylbenzoate. Reaction R04031. No gene is listed for this step.
5) 2-Succinylbenzoate <=> 2-Succinylbenzoyl-CoA. ATP + 2-Succinylbenzoate + CoA <=> AMP + Diphosphate + 2-Succinylbenzoyl-CoA (R04030, EC 6.2.1.26). Catalysed by o-succinylbenzoate---CoA ligase: JCR23_07475.
6) 2-Succinylbenzoyl-CoA <=> 1,4-Dihydroxy-2-naphthoyl-CoA. 2-Succinylbenzoyl-CoA <=> 1,4-Dihydroxy-2-naphthoyl-CoA + H2O (R07263, EC 4.1.3.36). Catalysed by naphthoate synthase: JCR23_02275.
7) 1,4-Dihydroxy-2-naphthoyl-CoA <=> 1,4-Dihydroxy-2-naphthoate. 1,4-Dihydroxy-2-naphthoyl-CoA + H2O <=> 1,4-Dihydroxy-2-naphthoate + CoA (R07262, EC 3.1.2.28). Catalysed by 1,4-dihydroxy-2-naphthoyl-CoA hydrolase: JCR23_06915.
8) 1,4-Dihydroxy-2-naphthoate + all-trans-Polyprenyl diphosphate <=> Demethylmenaquinol. all-trans-Polyprenyl diphosphate + 1,4-Dihydroxy-2-naphthoate <=> Demethylmenaquinol + Diphosphate + CO2 (R10757, EC 2.5.1.74). Catalysed by 1,4-dihydroxy-2-naphthoate polyprenyltransferase: menA (JCR23_02270).
9) Demethylmenaquinol <=> Menaquinol. Demethylmenaquinol + S-Adenosyl-L-methionine <=> Menaquinol + S-Adenosyl-L-homocysteine (R09736, EC 2.1.1.163). Catalysed by demethylmenaquinone methyltransferase / 2-methoxy-6-polyprenyl-1,4-benzoquinol methylase: ubiE (JCR23_04965).

[Arginine biosynthesis, glutamate => acetylcitrulline => arginine (module M00845, partly present)]
1) L-Glutamate <=> N-Acetyl-L-glutamate. Reaction R00259. No gene is listed for this step.
2) N-Acetyl-L-glutamate <=> N-Acetyl-L-glutamate 5-phosphate. ATP + N-Acetyl-L-glutamate <=> ADP + N-Acetyl-L-glutamate 5-phosphate (R02649, EC 2.7.2.8). Catalysed by acetylglutamate kinase: argB (JCR23_11560).
3) N-Acetyl-L-glutamate 5-phosphate <=> N-Acetyl-L-glutamate 5-semialdehyde. N-Acetyl-L-glutamate 5-semialdehyde + Orthophosphate + NADP+ <=> N-Acetyl-L-glutamate 5-phosphate + NADPH + H+ (R03443, EC 1.2.1.38). Catalysed by N-acetyl-gamma-glutamyl-phosphate reductase: JCR23_11545.
4) N-Acetyl-L-glutamate 5-semialdehyde <=> N-Acetylornithine. N-Acetylornithine + 2-Oxoglutarate <=> N-Acetyl-L-glutamate 5-semialdehyde + L-Glutamate (R02283, EC 2.6.1.11). Catalysed by acetylornithine/N-succinyldiaminopimelate aminotransferase: JCR23_07830, JCR23_11550.
5) N-Acetylornithine + Carbamoyl phosphate <=> N-Acetyl-L-citrulline. Reaction R07245. No gene is listed for this step.
6) N-Acetyl-L-citrulline <=> L-Citrulline. N-Acetyl-L-citrulline + H2O <=> Acetate + L-Citrulline (R09107, EC 3.5.1.16). Catalysed by acetylornithine deacetylase: JCR23_11565.
7) L-Citrulline + L-Aspartate <=> N-(L-Arginino)succinate. ATP + L-Citrulline + L-Aspartate <=> AMP + Diphosphate + N-(L-Arginino)succinate (R01954, EC 6.3.4.5). Catalysed by argininosuccinate synthase: JCR23_11540.
8) N-(L-Arginino)succinate <=> L-Arginine + Fumarate. N-(L-Arginino)succinate <=> Fumarate + L-Arginine (R01086, EC 4.3.2.1). Catalysed by argininosuccinate lyase: argH (JCR23_11570).

[PreQ1 biosynthesis, GTP => 7-Aminomethyl-7-deazaguanine (module M00988, partly present)]
1) GTP <=> Formamidopyrimidine nucleoside triphosphate. Reaction R00428 (folE), as in step 1 of module M00126.
2) Formamidopyrimidine nucleoside triphosphate <=> 2,5-Diaminopyrimidine nucleoside triphosphate. Reaction R05046 (folE), as in step 2 of module M00126.
3) 2,5-Diaminopyrimidine nucleoside triphosphate <=> 2,5-Diamino-6-(5'-triphosphoryl-3',4'-trihydroxy-2'-oxopentyl)-amino-4-oxopyrimidine. Reaction R05048 (folE), as in step 3 of module M00126.
4) 2,5-Diamino-6-(5'-triphosphoryl-3',4'-trihydroxy-2'-oxopentyl)-amino-4-oxopyrimidine <=> 7,8-Dihydroneopterin 3'-triphosphate. Reaction R04639 (folE), as in step 4 of module M00126.
5) 7,8-Dihydroneopterin 3'-triphosphate <=> 6-Carboxy-5,6,7,8-tetrahydropterin. 7,8-Dihydroneopterin 3'-triphosphate + H2O <=> 6-Carboxy-5,6,7,8-tetrahydropterin + Acetaldehyde + Triphosphate (R09959, EC 4.1.2.50). Catalysed by 6-pyruvoyltetrahydropterin/6-carboxytetrahydropterin synthase: JCR23_15205.
6) 6-Carboxy-5,6,7,8-tetrahydropterin <=> 7-Carboxy-7-carbaguanine. 6-Carboxy-5,6,7,8-tetrahydropterin <=> 7-Carboxy-7-carbaguanine + Ammonia (R10002, EC 4.3.99.3). Catalysed by 7-carboxy-7-deazaguanine synthase: JCR23_11415.
7) 7-Carboxy-7-carbaguanine <=> 7-Cyano-7-carbaguanine. Reaction R09978. No gene is listed for this step.
8) 7-Cyano-7-carbaguanine <=> 7-Aminomethyl-7-carbaguanine. Reaction R07605. No gene is listed for this step.

[Shikimate pathway, phosphoenolpyruvate + erythrose-4P => chorismate (module M00022, partly present)]
1) Phosphoenolpyruvate + D-Erythrose 4-phosphate <=> 2-Dehydro-3-deoxy-D-arabino-heptonate 7-phosphate. Reaction R01826. No gene is listed for this step.
2) 2-Dehydro-3-deoxy-D-arabino-heptonate 7-phosphate <=> 3-Dehydroquinate. 2-Dehydro-3-deoxy-D-arabino-heptonate 7-phosphate <=> 3-Dehydroquinate + Orthophosphate (R03083, EC 4.2.3.4). Catalysed by 3-dehydroquinate synthase: aroB (JCR23_01180).
3) 3-Dehydroquinate <=> 3-Dehydroshikimate. 3-Dehydroquinate <=> 3-Dehydroshikimate + H2O (R03084, EC 4.2.1.10). Catalysed by 3-dehydroquinate dehydratase II: JCR23_12065.
4) 3-Dehydroshikimate <=> Shikimate. Reaction R02413. No gene is listed for this step.
5) Shikimate <=> Shikimate 3-phosphate. ATP + Shikimate <=> ADP + Shikimate 3-phosphate (R02412, EC 2.7.1.71). Catalysed by shikimate kinase: JCR23_15375.
6) Shikimate 3-phosphate <=> 5-O-(1-Carboxyvinyl)-3-phosphoshikimate. Phosphoenolpyruvate + Shikimate 3-phosphate <=> Orthophosphate + 5-O-(1-Carboxyvinyl)-3-phosphoshikimate (R03460, EC 2.5.1.19). Catalysed by 3-phosphoshikimate 1-carboxyvinyltransferase: JCR23_09025.
7) 5-O-(1-Carboxyvinyl)-3-phosphoshikimate <=> Chorismate. 5-O-(1-Carboxyvinyl)-3-phosphoshikimate <=> Chorismate + Orthophosphate (R01714, EC 4.2.3.5). Catalysed by chorismate synthase: aroC (JCR23_08175).

[Thiamine biosynthesis, prokaryotes, AIR (+ DXP/tyrosine) => TMP/TPP (module M00127, partly present)]
1) Sulfur-carrier protein <=> Adenylyl-[sulfur-carrier protein]. Reaction R07459. No gene is listed for this step.
2) Adenylyl-[sulfur-carrier protein] <=> Thiocarboxy-[sulfur-carrier protein]. Reaction R07461. No gene is listed for this step.
3) New starting compound: L-Tyrosine <=> Iminoglycine. Reaction R10246. No gene is listed for this step.
4) 1-Deoxy-D-xylulose 5-phosphate + Iminoglycine + Thiocarboxy-[sulfur-carrier protein] <=> 2-[(2R,5Z)-2-Carboxy-4-methylthiazol-5(2H)-ylidene]ethyl phosphate. 1-Deoxy-D-xylulose 5-phosphate + Iminoglycine + Thiocarboxy-[sulfur-carrier protein] <=> 2-[(2R,5Z)-2-Carboxy-4-methylthiazol-5(2H)-ylidene]ethyl phosphate + Sulfur-carrier protein + 2 H2O (R10247, EC 2.8.1.10). Catalysed by thiazole synthase: JCR23_05645.
5) 2-[(2R,5Z)-2-Carboxy-4-methylthiazol-5(2H)-ylidene]ethyl phosphate <=> 2-(2-Carboxy-4-methylthiazol-5-yl)ethyl phosphate. Reaction R09977. No gene is listed for this step.
6) New starting compound: Aminoimidazole ribotide <=> 4-Amino-2-methyl-5-(phosphooxymethyl)pyrimidine. Aminoimidazole ribotide + S-Adenosyl-L-methionine <=> 4-Amino-2-methyl-5-(phosphooxymethyl)pyrimidine + 5'-Deoxyadenosine + L-Methionine + Formate + CO (R03472, EC 4.1.99.17). Catalysed by phosphomethylpyrimidine synthase: thiC (JCR23_05660).
7) 4-Amino-2-methyl-5-(phosphooxymethyl)pyrimidine <=> 4-Amino-5-hydroxymethyl-2-methylpyrimidine diphosphate. Reaction R04509 (thiD), as in step 3 of module M00899.
8) 4-Amino-5-hydroxymethyl-2-methylpyrimidine diphosphate + 2-(2-Carboxy-4-methylthiazol-5-yl)ethyl phosphate <=> Thiamin monophosphate. 4-Amino-5-hydroxymethyl-2-methylpyrimidine diphosphate + 2-(2-Carboxy-4-methylthiazol-5-yl)ethyl phosphate <=> Thiamin monophosphate + Diphosphate + CO2 (R10712, EC 2.5.1.3). Catalysed by thiamine-phosphate pyrophosphorylase: thiE, JCR23_05655.
9) Thiamin monophosphate <=> Thiamin diphosphate. ATP + Thiamin monophosphate <=> ADP + Thiamin diphosphate (R00617, EC 2.7.4.16). Catalysed by thiamine-monophosphate kinase: thiL (JCR23_09470).

[C5 isoprenoid biosynthesis, mevalonate pathway (module M00095, partly present)]
1) Acetyl-CoA <=> Acetoacetyl-CoA. 2 Acetyl-CoA <=> CoA + Acetoacetyl-CoA (R00238, EC 2.3.1.16, 2.3.1.9). Catalysed by acetyl-CoA C-acetyltransferase: JCR23_00335, JCR23_16245, JCR23_16260; acetyl-CoA acyltransferase: JCR23_00170.
2) Acetoacetyl-CoA + Acetyl-CoA <=> (S)-3-Hydroxy-3-methylglutaryl-CoA. (S)-3-Hydroxy-3-methylglutaryl-CoA + CoA <=> Acetyl-CoA + H2O + Acetoacetyl-CoA (R01978, EC 2.3.3.10). Catalysed by hydroxymethylglutaryl-CoA synthase: JCR23_06710.
3) (S)-3-Hydroxy-3-methylglutaryl-CoA <=> (R)-Mevalonate. Reaction R02082. No gene is listed for this step.
4) (R)-Mevalonate <=> (R)-5-Phosphomevalonate. ATP + (R)-Mevalonate <=> ADP + (R)-5-Phosphomevalonate (R02245, EC 2.7.1.36). Catalysed by mevalonate kinase: JCR23_18155.
5) (R)-5-Phosphomevalonate <=> (R)-5-Diphosphomevalonate. Reaction R03245. No gene is listed for this step.
6) (R)-5-Diphosphomevalonate <=> Isopentenyl diphosphate. ATP + (R)-5-Diphosphomevalonate <=> ADP + Orthophosphate + Isopentenyl diphosphate + CO2 (R01121, EC 4.1.1.33). Catalysed by diphosphomevalonate decarboxylase: JCR23_06780.
7) Isopentenyl diphosphate <=> Dimethylallyl diphosphate (R01123, EC 5.3.3.2). Catalysed by isopentenyl-diphosphate Delta-isomerase: idi (JCR23_18310).

[Pyrimidine deoxyribonucleotide biosynthesis, UDP => dTTP (module M00938, partly present)]
1) UDP <=> dUDP. Reaction R02018 (JCR23_14375, JCR23_13080, JCR23_14365), as in step 7 of module M00053.
2) dUDP <=> dUTP. Reaction R02331 (JCR23_00345), as in step 8 of module M00053.
3) dUTP <=> dUMP. dUTP + H2O <=> dUMP + Diphosphate (R02100, EC 3.6.1.23). Catalysed by dUTP diphosphatase: dut (JCR23_13610).
4) dUMP <=> dTMP. dUMP + 5,10-Methylenetetrahydrofolate <=> Dihydrofolate + dTMP (R02101, EC 2.1.1.45). Catalysed by thymidylate synthase: JCR23_15410.
5) dTMP <=> dTDP. Reaction R02094. No gene is listed for this step.
6) dTDP <=> dTTP. ATP + dTDP <=> ADP + dTTP (R02093, EC 2.7.4.6). Catalysed by nucleoside-diphosphate kinase: JCR23_00345.

[Glucuronate degradation, glucuronate => pyruvate + glyceraldehyde-3P (module M00061, partly present)]
1) D-Glucuronate <=> D-Fructuronate (R01482, EC 5.3.1.12). Catalysed by glucuronate isomerase: uxaC (JCR23_09085).
2) D-Fructuronate <=> D-Mannonate. Reaction R02454. No gene is listed for this step.
3) D-Mannonate <=> 2-Dehydro-3-deoxy-D-gluconate. D-Mannonate <=> 2-Dehydro-3-deoxy-D-gluconate + H2O (R05606, EC 4.2.1.8). Catalysed by mannonate dehydratase: uxuA (JCR23_09090).
4) 2-Dehydro-3-deoxy-D-gluconate <=> 2-Dehydro-3-deoxy-6-phospho-D-gluconate. ATP + 2-Dehydro-3-deoxy-D-gluconate <=> ADP + 2-Dehydro-3-deoxy-6-phospho-D-gluconate (R01541, EC 2.7.1.45). Catalysed by 2-dehydro-3-deoxygluconokinase: JCR23_04600, JCR23_09105.
5) 2-Dehydro-3-deoxy-6-phospho-D-gluconate <=> Pyruvate + D-Glyceraldehyde 3-phosphate. 2-Dehydro-3-deoxy-6-phospho-D-gluconate <=> D-Glyceraldehyde 3-phosphate + Pyruvate (R05605, EC 4.1.2.14). Catalysed by 2-dehydro-3-deoxyphosphogluconate aldolase / (4S)-4-hydroxy-2-oxoglutarate aldolase: JCR23_04595, JCR23_09110.

[Tyrosine degradation, tyrosine => homogentisate (module M00044, partly present)]
1) L-Tyrosine <=> 3-(4-Hydroxyphenyl)pyruvate. L-Tyrosine + 2-Oxoglutarate <=> 3-(4-Hydroxyphenyl)pyruvate + L-Glutamate (R00734, EC 2.6.1.1, 2.6.1.9). Catalysed by aspartate aminotransferase: JCR23_00410, JCR23_02230, JCR23_15115; histidinol-phosphate aminotransferase: hisC.
2) 3-(4-Hydroxyphenyl)pyruvate <=> Homogentisate. 3-(4-Hydroxyphenyl)pyruvate + Oxygen <=> Homogentisate + CO2 (R02521, EC 1.13.11.27). Catalysed by 4-hydroxyphenylpyruvate dioxygenase: hppD (JCR23_03155).
3) Homogentisate <=> 4-Maleylacetoacetate. Homogentisate + Oxygen <=> 4-Maleylacetoacetate (R02519, EC 1.13.11.5). Catalysed by homogentisate 1,2-dioxygenase: JCR23_03145.
4) 4-Maleylacetoacetate <=> 4-Fumarylacetoacetate. Reaction R03181. No gene is listed for this step.
5) 4-Fumarylacetoacetate <=> Acetoacetate + Fumarate. Acetoacetate + Fumarate <=> 4-Fumarylacetoacetate + H2O (R01364, EC 3.7.1.2). Catalysed by fumarylacetoacetase: fahA (JCR23_03165).

[Pantothenate biosynthesis, valine/L-aspartate => pantothenate (module M00119, partly present)]
1) L-Valine <=> 3-Methyl-2-oxobutanoic acid. Reaction R01214 (JCR23_18250), as in step 5 of module M00019.
2) 3-Methyl-2-oxobutanoic acid <=> 2-Dehydropantoate. 5,10-Methylenetetrahydrofolate + 3-Methyl-2-oxobutanoic acid + H2O <=> Tetrahydrofolate + 2-Dehydropantoate (R01226, EC 2.1.2.11). Catalysed by 3-methyl-2-oxobutanoate hydroxymethyltransferase: panB (JCR23_11525).
3) 2-Dehydropantoate <=> (R)-Pantoate. Reaction R02472. No gene is listed for this step.
4) New starting compound: L-Aspartate <=> beta-Alanine. L-Aspartate <=> beta-Alanine + CO2 (R00489, EC 4.1.1.11). Catalysed by aspartate 1-decarboxylase: JCR23_07795.
5) (R)-Pantoate + beta-Alanine <=> Pantothenate. ATP + (R)-Pantoate + beta-Alanine <=> AMP + Diphosphate + Pantothenate (R02473, EC 6.3.2.1). Catalysed by pantoate--beta-alanine ligase: JCR23_14880.

[Biotin biosynthesis, pimeloyl-ACP/CoA => biotin (module M00123, partly present)]
1) Pimeloyl-[acyl-carrier protein] <=> 8-Amino-7-oxononanoate. Pimeloyl-[acyl-carrier protein] + L-Alanine <=> 8-Amino-7-oxononanoate + Acyl-carrier protein + CO2 (R10124, EC 2.3.1.47). Catalysed by 8-amino-7-oxononanoate synthase: JCR23_04720.
2) New starting compound: Pimeloyl-CoA <=> 8-Amino-7-oxononanoate. Pimeloyl-CoA + L-Alanine <=> 8-Amino-7-oxononanoate + CoA + CO2 (R03210, EC 2.3.1.47). Catalysed by 8-amino-7-oxononanoate synthase: JCR23_04720.
3) 8-Amino-7-oxononanoate <=> 7,8-Diaminononanoate. Reaction R03231. No gene is listed for this step.
4) 7,8-Diaminononanoate <=> Dethiobiotin. ATP + 7,8-Diaminononanoate + CO2 <=> ADP + Orthophosphate + Dethiobiotin (R03182, EC 6.3.3.3). Catalysed by dethiobiotin synthetase: bioD (JCR23_04715).
5) Dethiobiotin <=> Biotin. Dethiobiotin + Sulfur donor + 2 S-Adenosyl-L-methionine + 2 e- + 2 H+ <=> Biotin + 2 L-Methionine + 2 5'-Deoxyadenosine (R01078, EC 2.8.1.6). Catalysed by biotin synthase: bioB (JCR23_04710).

[Galacturonate degradation, bacteria, galacturonate => pyruvate + glyceraldehyde-3P (module M00631, partly present)]
1) D-Galacturonate <=> D-Tagaturonate (R01983, EC 5.3.1.12). Catalysed by glucuronate isomerase: uxaC.
2) D-Tagaturonate <=> D-Altronate. Reaction R02555. No gene is listed for this step.
3) D-Altronate <=> 2-Dehydro-3-deoxy-D-gluconate. D-Altronate <=> 2-Dehydro-3-deoxy-D-gluconate + H2O (R01540, EC 4.2.1.7). Catalysed by altronate hydrolase: JCR23_12805.
4) 2-Dehydro-3-deoxy-D-gluconate <=> 2-Dehydro-3-deoxy-6-phospho-D-gluconate. Reaction R01541 (JCR23_04600, JCR23_09105), as in step 4 of module M00061.
5) 2-Dehydro-3-deoxy-6-phospho-D-gluconate <=> Pyruvate + D-Glyceraldehyde 3-phosphate. Reaction R05605 (JCR23_04595, JCR23_09110), as in step 5 of module M00061.

[Molybdenum cofactor biosynthesis, GTP => molybdenum cofactor (module M00880, partly present)]
1) GTP <=> (8S)-3',8-Cyclo-7,8-dihydroguanosine 5'-triphosphate. GTP + S-Adenosyl-L-methionine + Reduced acceptor <=> (8S)-3',8-Cyclo-7,8-dihydroguanosine 5'-triphosphate + 5'-Deoxyadenosine + L-Methionine + Acceptor (R09394, EC 4.1.99.22). Catalysed by GTP 3',8-cyclase: moaA (JCR23_18885).
2) (8S)-3',8-Cyclo-7,8-dihydroguanosine 5'-triphosphate <=> Precursor Z. (8S)-3',8-Cyclo-7,8-dihydroguanosine 5'-triphosphate + H2O <=> Precursor Z + Diphosphate (R11372, EC 4.6.1.17). Catalysed by cyclic pyranopterin monophosphate synthase: moaC (JCR23_18875).
3) Precursor Z <=> Molybdopterin. Precursor Z + 2 Thiocarboxy-[sulfur-carrier protein] <=> Molybdopterin + 2 Sulfur-carrier protein (R09395, EC 2.8.1.12). Catalysed by molybdopterin synthase catalytic subunit: JCR23_18830.
4) Molybdopterin <=> Adenylated molybdopterin. Reaction R09726. No gene is listed for this step.
5) Adenylated molybdopterin <=> Molybdoenzyme molybdenum cofactor. Adenylated molybdopterin + Molybdate <=> Molybdoenzyme molybdenum cofactor + AMP + H2O (R09735, EC 2.10.1.1). Catalysed by molybdopterin molybdotransferase: JCR23_18880.

[Adenine ribonucleotide degradation, AMP => Urate (module M00958, partly present)]
1) AMP <=> IMP. Reaction R00181. No gene is listed for this step.
2) IMP <=> Inosine. IMP + H2O <=> Inosine + Orthophosphate (R01126, EC 3.1.3.5). Catalysed by 5'-nucleotidase: JCR23_15060; 5'/3'-nucleotidase: surE (JCR23_10245).
3) From the substrate of step 1: AMP <=> Adenosine. AMP + H2O <=> Adenosine + Orthophosphate (R00183, EC 3.1.3.5). Catalysed by 5'-nucleotidase: JCR23_15060; 5'/3'-nucleotidase: surE.
4) Adenosine <=> Inosine. Adenosine + H2O <=> Inosine + Ammonia (R01560, EC 3.5.4.4). Catalysed by adenosine deaminase CECR1: JCR23_16950.
5) Inosine <=> Hypoxanthine. Inosine + Orthophosphate <=> Hypoxanthine + alpha-D-Ribose 1-phosphate (R01863, EC 2.4.2.1). Catalysed by purine-nucleoside phosphorylase: deoD (JCR23_15045).
6) Hypoxanthine <=> Xanthine. Reaction R01768 or R01769. No gene is listed for this step.
7) Xanthine <=> Urate. Reaction R02103 or R02107. No gene is listed for this step.

[UDP-MurNAc biosynthesis, Fru-6P => UDP-MurNAc (module M00995, partly present)]
1) D-Fructose 6-phosphate <=> D-Glucosamine 6-phosphate. L-Glutamine + D-Fructose 6-phosphate <=> L-Glutamate + D-Glucosamine 6-phosphate (R00768, EC 2.6.1.16). Catalysed by glutamine---fructose-6-phosphate transaminase (isomerizing): glmS (JCR23_14900).
2) D-Glucosamine 6-phosphate <=> alpha-D-Glucosamine 1-phosphate. Reaction R02060. No gene is listed for this step.
3) alpha-D-Glucosamine 1-phosphate <=> N-Acetyl-alpha-D-glucosamine 1-phosphate. Reaction R05332. No gene is listed for this step.
4) N-Acetyl-alpha-D-glucosamine 1-phosphate <=> UDP-N-acetyl-alpha-D-glucosamine. Reaction R00416. No gene is listed for this step.
5) UDP-N-acetyl-alpha-D-glucosamine <=> UDP-N-acetyl-3-(1-carboxyvinyl)-D-glucosamine. Phosphoenolpyruvate + UDP-N-acetyl-alpha-D-glucosamine <=> UDP-N-acetyl-3-(1-carboxyvinyl)-D-glucosamine + Orthophosphate (R00660, EC 2.5.1.7). Catalysed by UDP-N-acetylglucosamine 1-carboxyvinyltransferase: murA (JCR23_15135).
6) UDP-N-acetyl-3-(1-carboxyvinyl)-D-glucosamine <=> UDP-N-acetylmuramate. UDP-N-acetylmuramate + NAD+ <=> UDP-N-acetyl-3-(1-carboxyvinyl)-D-glucosamine + NADH + H+ (R03191, EC 1.3.1.98). Catalysed by UDP-N-acetylmuramate dehydrogenase: murB (JCR23_15105). Alternatively: UDP-N-acetylmuramate + NADP+ <=> UDP-N-acetyl-3-(1-carboxyvinyl)-D-glucosamine + NADPH + H+ (R03192, EC 1.3.1.98). Catalysed by UDP-N-acetylmuramate dehydrogenase: murB.

[Ornithine-ammonia cycle (module M00978, partly present)]
1) Ammonia <=> L-Glutamine. ATP + L-Glutamate + Ammonia <=> ADP + Orthophosphate + L-Glutamine (R00253, EC 6.3.1.2). Catalysed by glutamine synthetase: JCR23_03525.
2) L-Glutamine <=> Carbamoyl phosphate. 2 ATP + L-Glutamine + HCO3- + H2O <=> 2 ADP + Orthophosphate + L-Glutamate + Carbamoyl phosphate (R00575, EC 6.3.5.5). Catalysed by carbamoyl-phosphate synthase large subunit: carB (JCR23_18405); carbamoyl-phosphate synthase small subunit: carA (JCR23_18395).
3) Carbamoyl phosphate <=> L-Citrulline. Reaction R01398. No gene is listed for this step.
4) L-Citrulline <=> N-(L-Arginino)succinate. Reaction R01954 (JCR23_11540), as in step 7 of module M00845.
5) N-(L-Arginino)succinate <=> L-Arginine. Reaction R01086 (argH), as in step 8 of module M00845.
6) L-Arginine <=> CO2 + Ammonia. Reaction R13308. No gene is listed for this step.

[Phenylalanine biosynthesis, chorismate => phenylpyruvate => phenylalanine (module M00024, partly present)]
1) Chorismate <=> Prephenate (R01715, EC 5.4.99.5). Catalysed by chorismate mutase: JCR23_18135.
2) Prephenate <=> Phenylpyruvate. Prephenate <=> Phenylpyruvate + H2O + CO2 (R01373, EC 4.2.1.51). Catalysed by prephenate dehydratase: pheA (JCR23_18365).
3) Phenylpyruvate <=> L-Phenylalanine. L-Phenylalanine + 2-Oxoglutarate <=> Phenylpyruvate + L-Glutamate (R00694, EC 2.6.1.1, 2.6.1.9). Catalysed by aspartate aminotransferase: JCR23_00410, JCR23_02230, JCR23_15115; histidinol-phosphate aminotransferase: hisC.

[Methionine degradation (module M00035, partly present)]
1) L-Methionine <=> S-Adenosyl-L-methionine. Orthophosphate + Diphosphate + S-Adenosyl-L-methionine <=> ATP + L-Methionine + H2O (R00177, EC 2.5.1.6). Catalysed by S-adenosylmethionine synthetase: JCR23_11750.
2) S-Adenosyl-L-methionine <=> S-Adenosyl-L-homocysteine. Reaction R04858. No gene is listed for this step.
3) S-Adenosyl-L-homocysteine <=> L-Homocysteine. S-Adenosyl-L-homocysteine + H2O <=> Adenosine + L-Homocysteine (R00192, EC 3.13.2.1). Catalysed by adenosylhomocysteinase: JCR23_17700.
4) L-Serine + L-Homocysteine <=> L-Cystathionine. L-Serine + L-Homocysteine <=> L-Cystathionine + H2O (R01290, EC 4.2.1.22). Catalysed by cystathionine beta-synthase: JCR23_02135, JCR23_04350.

[Polyamine biosynthesis, arginine => agmatine => putrescine => spermidine (module M00133, partly present)]
1) L-Arginine <=> Agmatine. L-Arginine <=> Agmatine + CO2 (R00566, EC 4.1.1.19). Catalysed by arginine decarboxylase: JCR23_14825.
2) Agmatine <=> Putrescine. Agmatine + H2O <=> Putrescine + Urea (R01157, EC 3.5.3.11). Catalysed by agmatinase: speB (JCR23_14855).
3) New starting compound: S-Adenosyl-L-methionine <=> S-Adenosylmethioninamine. S-Adenosyl-L-methionine + H+ <=> S-Adenosylmethioninamine + CO2 (R00178, EC 4.1.1.50). Catalysed by S-adenosylmethionine decarboxylase: JCR23_12570.
4) S-Adenosylmethioninamine + Putrescine <=> Spermidine. Reaction R01920. No gene is listed for this step.

[C1-unit interconversion, prokaryotes (module M00140, partly present)]
1) Tetrahydrofolate <=> 5,10-Methylenetetrahydrofolate. 5,10-Methylenetetrahydrofolate + Glycine + H2O <=> Tetrahydrofolate + L-Serine (R00945, EC 2.1.2.1). Catalysed by glycine hydroxymethyltransferase: JCR23_14520.
2) 5,10-Methylenetetrahydrofolate <=> 5,10-Methenyltetrahydrofolate. 5,10-Methylenetetrahydrofolate + NADP+ <=> 5,10-Methenyltetrahydrofolate + NADPH (R01220, EC 1.5.1.5). Catalysed by methylenetetrahydrofolate dehydrogenase (NADP+) / methenyltetrahydrofolate cyclohydrolase: JCR23_11420.
3) 5,10-Methenyltetrahydrofolate <=> 10-Formyltetrahydrofolate. 5,10-Methenyltetrahydrofolate + H2O <=> 10-Formyltetrahydrofolate + H+ (R01655, EC 3.5.4.9). Catalysed by methylenetetrahydrofolate dehydrogenase (NADP+) / methenyltetrahydrofolate cyclohydrolase: JCR23_11420.
4) 10-Formyltetrahydrofolate <=> Tetrahydrofolate. Reaction R00943. No gene is listed for this step.
